Oscillatoria-nigro-viridis (paromita98/RECONSTRUCTION-OF-GENOME-SCALE-METABOLIC-MODEL): L-rhamnose degradation III
Organism: an organism or community that the file does not name
5 reactions.

1. L-Rhamnofuranose:NAD+ 1-oxidoreductase, EC 1.1.1.173
   NAD + L-Rhamnofuranose <=> H+ + NADH + L-Rhamno-1,4-lactone  (cytosol)
   KEGG R03942; MetaNetX MNXR108543

2. L-rhamno-1,4-lactone lactonohydrolase, EC 3.1.1.65
   H2O + L-Rhamno-1,4-lactone <=> H+ + L-Rhamnonate  (cytosol)
   KEGG R03772; MetaNetX MNXR108414

3. L-Rhamnonate hydro-lyase, EC 4.2.1.90
   L-Rhamnonate => H2O + 2-Dehydro-3-deoxy-L-rhamnonate  (cytosol)
   KEGG R03774; MetaNetX MNXR108415

4. L-fucose:NAD+ 1-oxidoreductase, EC 1.1.1.173
   NAD + L-Fucose <=> H+ + NADH + L-Fucono-1,5-lactone  (cytosol)
   KEGG R08926; MetaNetX MNXR112417

5. L-fuconolactone hydrolase, EC 3.1.1.65
   H2O + L-Fucono-1,5-lactone => H+ + L-Fuconate  (cytosol)